glycolysis III (from glucose) in Hyphomicrobium nitrativorans
Subsystem of Hyphomicrobium-nitrativorans (paromita98/RECONSTRUCTION-OF-GENOME-SCALE-METABOLIC-MODEL), a genome-scale metabolic model of Hyphomicrobium nitrativorans. It holds 42 reactions and 7 genes.

1. ATP:D-glucose 6-phosphotransferase, EC 2.7.1.1, 2.7.1.2
   D-Glucose + ATP -> H+ + ADP + D-glucose-6-phosphate  (cytosol)

2. D-glucose-6-phosphate aldose-ketose-isomerase, EC 5.3.1.9
   D-glucose-6-phosphate <-> D-fructose-6-phosphate  (cytosol)

3. ATP:D-fructose-6-phosphate 1-phosphotransferase, EC 2.7.1.11
   ATP + D-fructose-6-phosphate -> H+ + ADP + D-fructose-1,6-bisphosphate  (cytosol)

4. D-fructose-1,6-bisphosphate D-glyceraldehyde-3-phosphate-lyase (glycerone-phosphate-forming), EC 4.1.2.13, 4.1.2.7
   D-fructose-1,6-bisphosphate <-> Glycerone-phosphate + Glyceraldehyde3-phosphate  (cytosol)
   Genes: NC_022997_1_1747391_1746390

5. D-glyceraldehyde-3-phosphate aldose-ketose-isomerase, EC 5.3.1.1
   Glyceraldehyde3-phosphate <-> Glycerone-phosphate  (cytosol)
   Genes: NC_022997_1_1734647_1733922

6. Sedoheptulose 1,7-bisphosphate D-glyceraldehyde-3-phosphate-lyase, EC 4.1.2.13, 4.1.2.7
   Sedoheptulose 1,7-bisphosphate <-> Glycerone-phosphate + D-Erythrose4-phosphate  (cytosol)
   Genes: NC_022997_1_1747391_1746390

7. D-Fructose 1-phosphate D-glyceraldehyde-3-phosphate-lyase, EC 4.1.2.13, 4.1.2.7
   D-fructose-1-phosphate <-> Glycerone-phosphate + D-Glyceraldehyde  (cytosol)
   Genes: NC_022997_1_1747391_1746390

8. beta-D-fructose-1,6-bisphosphate D-glyceraldehyde-3-phosphate-lyase (glycerone-phosphate-forming), EC 4.1.2.13, 4.1.2.7
   1,6-di-O-phosphonato-beta-D-fructofuranose <-> Glycerone-phosphate + Glyceraldehyde3-phosphate  (cytosol)
   Genes: NC_022997_1_1747391_1746390

9. D-Glyceraldehyde-3-phosphate:NAD+ oxidoreductase(phosphorylating), EC 1.2.1.12
   Phosphate + NAD + Glyceraldehyde3-phosphate <-> H+ + NADH + 1,3-Bisphospho-D-glycerate  (cytosol)
   Genes: NC_022997_1_1750877_1751878

10. ATP:3-phospho-D-glycerate 1-phosphotransferase, EC 2.7.2.3
   ATP + 3-Phosphoglycerate <-> ADP + 1,3-Bisphospho-D-glycerate  (cytosol)
   Genes: NC_022997_1_2318606_2317434

11. CTP:D-fructose-6-phosphate 1-phosphotransferase, EC 2.7.1.11
   CTP + D-fructose-6-phosphate -> H+ + CDP + D-fructose-1,6-bisphosphate  (cytosol)

12. CTP:pyruvate 2-O-phosphotransferase, EC 2.7.1.40
   H+ + Phosphoenolpyruvate + CDP -> Pyruvate + CTP  (cytosol)
   Genes: NC_022997_1_3189055_3190452

13. CTP:Sedoheptulose 7-phosphate 1-phosphotransferase, EC 2.7.1.11
   CTP + Sedoheptulose7-phosphate -> H+ + CDP + Sedoheptulose 1,7-bisphosphate  (cytosol)

14. CTP:D-Tagatose 6-phosphate 1-phosphotransferase, EC 2.7.1.11
   CTP + D-Tagatose 6-phosphate -> H+ + CDP + D-Tagatose 1,6-biphosphate  (cytosol)

15. CTP:D-fructose-6-phosphate 1-phosphotransferase, EC 2.7.1.11
   CTP + 6-O-phosphonato-beta-D-fructofuranose -> H+ + CDP + 1,6-di-O-phosphonato-beta-D-fructofuranose  (cytosol)

16. UTP:D-fructose-6-phosphate 1-phosphotransferase, EC 2.7.1.11
   UTP + D-fructose-6-phosphate -> H+ + UDP + D-fructose-1,6-bisphosphate  (cytosol)

17. ITP:D-fructose-6-phosphate 1-phosphotransferase, EC 2.7.1.11
   ITP + D-fructose-6-phosphate -> H+ + IDP + D-fructose-1,6-bisphosphate  (cytosol)

18. ITP:pyruvate 2-O-phosphotransferase, EC 2.7.1.40
   H+ + Phosphoenolpyruvate + IDP -> Pyruvate + ITP  (cytosol)
   Genes: NC_022997_1_3189055_3190452

19. ITP:Sedoheptulose 7-phosphate 1-phosphotransferase, EC 2.7.1.11
   ITP + Sedoheptulose7-phosphate -> H+ + IDP + Sedoheptulose 1,7-bisphosphate  (cytosol)

20. ITP:D-Tagatose 6-phosphate 1-phosphotransferase, EC 2.7.1.11
   ITP + D-Tagatose 6-phosphate -> H+ + IDP + D-Tagatose 1,6-biphosphate  (cytosol)

21. ITP:D-fructose-6-phosphate 1-phosphotransferase, EC 2.7.1.11
   ITP + 6-O-phosphonato-beta-D-fructofuranose -> H+ + IDP + 1,6-di-O-phosphonato-beta-D-fructofuranose  (cytosol)

22. beta-D-Glucose 6-phosphate ketol-isomerase, EC 5.3.1.9
   beta-D-Glucose 6-phosphate <-> D-fructose-6-phosphate  (cytosol)

23. alpha-D-Glucose 6-phosphate ketol-isomerase, EC 5.3.1.9
   D-glucose-6-phosphate <-> beta-D-Glucose 6-phosphate  (cytosol)

24. 2-phospho-D-glycerate hydro-lyase (phosphoenolpyruvate-forming), EC 4.2.1.11
   2-Phospho-D-glycerate <-> H2O + Phosphoenolpyruvate  (cytosol)
   Genes: NC_022997_1_2272769_2274040

25. ATP:pyruvate 2-O-phosphotransferase, EC 2.7.1.40
   H+ + ADP + Phosphoenolpyruvate -> Pyruvate + ATP  (cytosol)
   Genes: NC_022997_1_3189055_3190452

26. GTP:pyruvate 2-O-phosphotransferase, EC 2.7.1.40
   H+ + Phosphoenolpyruvate + GDP -> Pyruvate + GTP  (cytosol)
   Genes: NC_022997_1_3189055_3190452

27. UTP:pyruvate 2-O-phosphotransferase, EC 2.7.1.40
   H+ + UDP + Phosphoenolpyruvate -> Pyruvate + UTP  (cytosol)
   Genes: NC_022997_1_3189055_3190452

28. UTP:Sedoheptulose 7-phosphate 1-phosphotransferase, EC 2.7.1.11
   UTP + Sedoheptulose7-phosphate -> H+ + UDP + Sedoheptulose 1,7-bisphosphate  (cytosol)

29. UTP:D-Tagatose 6-phosphate 1-phosphotransferase, EC 2.7.1.11
   UTP + D-Tagatose 6-phosphate -> H+ + UDP + D-Tagatose 1,6-biphosphate  (cytosol)

30. UTP:D-fructose-6-phosphate 1-phosphotransferase, EC 2.7.1.11
   UTP + 6-O-phosphonato-beta-D-fructofuranose -> H+ + UDP + 1,6-di-O-phosphonato-beta-D-fructofuranose  (cytosol)

31. dATP:pyruvate 2-O-phosphotransferase, EC 2.7.1.40
   H+ + Phosphoenolpyruvate + dADP -> Pyruvate + dATP  (cytosol)
   Genes: NC_022997_1_3189055_3190452

32. dGTP:pyruvate 2-O-phosphotransferase, EC 2.7.1.40
   H+ + Phosphoenolpyruvate + dGDP -> Pyruvate + dGTP  (cytosol)
   Genes: NC_022997_1_3189055_3190452

33. NTP:pyruvate O2-phosphotransferase, EC 2.7.1.40
   H+ + Phosphoenolpyruvate + NDP -> Pyruvate + NTP  (cytosol)
   Genes: NC_022997_1_3189055_3190452

34. 2,3-bisphospho-D-glycerate 2-phosphohydrolase, EC 5.4.2.11, 3.1.3.13
   H2O + DPG -> 2 H+ + Phosphate + 3-Phosphoglycerate  (cytosol)
   Genes: NC_022997_1_428692_428093

35. 2-Phospho-D-glycerate 2,3-phosphomutase, EC 5.4.2.11, 3.1.3.13
   2-Phospho-D-glycerate <-> 3-Phosphoglycerate  (cytosol)
   Genes: NC_022997_1_428692_428093

36. ATP:beta-D-glucose 6-phosphotransferase, EC 2.7.1.1, 2.7.1.2
   ATP + beta-D-Glucose -> H+ + ADP + beta-D-Glucose 6-phosphate  (cytosol)

37. ATP:Sedoheptulose 7-phosphate 1-phosphotransferase, EC 2.7.1.11
   ATP + Sedoheptulose7-phosphate -> H+ + ADP + Sedoheptulose 1,7-bisphosphate  (cytosol)

38. ATP:D-tagatose-6-phosphate 1-phosphotransferase, EC 2.7.1.11
   ATP + D-Tagatose 6-phosphate -> H+ + ADP + D-Tagatose 1,6-biphosphate  (cytosol)

39. 3-Phospho-D-erythronate hydro-lyase, EC 4.2.1.11
   3-Phospho-D-erythronate <-> H2O + Phosphoenol-4-deoxy-3-tetrulosonate  (cytosol)
   Genes: NC_022997_1_2272769_2274040

40. ATP:alpha-D-glucose 6-phosphotransferase, EC 2.7.1.1, 2.7.1.2
   ATP + ALPHA-D-GLUCOSE -> H+ + ADP + 6-O-phosphonato-alpha-D-glucopyranose  (cytosol)

41. alpha-D-Glucose 6-phosphate ketol-isomerase, EC 5.3.1.9
   6-O-phosphonato-alpha-D-glucopyranose <-> 6-O-phosphonato-beta-D-fructofuranose  (cytosol)

42. ATP:D-fructose-6-phosphate 1-phosphotransferase, EC 2.7.1.11
   ATP + 6-O-phosphonato-beta-D-fructofuranose -> H+ + ADP + 1,6-di-O-phosphonato-beta-D-fructofuranose  (cytosol)